One subsystem of filtered-Reactions.tbl (DriesClose/Validation-PaRMMoSaHN), a genome-scale metabolic model of an organism or community that the file does not name: 19 reactions and 9 genes.

1. 2-phospho-D-glycerate hydro-lyase (phosphoenolpyruvate-forming), EC 4.2.1.11
   2-Phospho-D-glycerate ⇌ H2O + Phosphoenolpyruvate  (cytosol)
   Genes: NOEMGP_00515

2. ATP:pyruvate 2-O-phosphotransferase, EC 2.7.1.40
   H+ + ADP + Phosphoenolpyruvate → Pyruvate + ATP  (cytosol)
   Genes: NOEMGP_21165

3. GTP:pyruvate 2-O-phosphotransferase, EC 2.7.1.40
   H+ + Phosphoenolpyruvate + GDP → Pyruvate + GTP  (cytosol)
   Genes: NOEMGP_21165

4. CTP:pyruvate 2-O-phosphotransferase, EC 2.7.1.40
   H+ + Phosphoenolpyruvate + CDP → Pyruvate + CTP  (cytosol)
   Genes: NOEMGP_21165

5. UTP:pyruvate 2-O-phosphotransferase, EC 2.7.1.40
   H+ + UDP + Phosphoenolpyruvate → Pyruvate + UTP  (cytosol)
   Genes: NOEMGP_21165

6. ITP:pyruvate 2-O-phosphotransferase, EC 2.7.1.40
   H+ + Phosphoenolpyruvate + IDP → Pyruvate + ITP  (cytosol)
   Genes: NOEMGP_21165

7. dATP:pyruvate 2-O-phosphotransferase, EC 2.7.1.40
   H+ + Phosphoenolpyruvate + dADP → Pyruvate + dATP  (cytosol)
   Genes: NOEMGP_21165

8. dGTP:pyruvate 2-O-phosphotransferase, EC 2.7.1.40
   H+ + Phosphoenolpyruvate + dGDP → Pyruvate + dGTP  (cytosol)
   Genes: NOEMGP_21165

9. NTP:pyruvate O2-phosphotransferase, EC 2.7.1.40
   H+ + Phosphoenolpyruvate + NDP → Pyruvate + NTP  (cytosol)
   Genes: NOEMGP_21165

10. D-fructose-1,6-bisphosphate D-glyceraldehyde-3-phosphate-lyase (glycerone-phosphate-forming), EC 4.1.2.13, 4.1.2.7
   D-fructose-1,6-bisphosphate ⇌ Glycerone-phosphate + Glyceraldehyde3-phosphate  (cytosol)
   Genes: NOEMGP_08645

11. D-glyceraldehyde-3-phosphate aldose-ketose-isomerase, EC 5.3.1.1
   Glyceraldehyde3-phosphate ⇌ Glycerone-phosphate  (cytosol)
   Genes: NOEMGP_21560

12. Sedoheptulose 1,7-bisphosphate D-glyceraldehyde-3-phosphate-lyase, EC 4.1.2.13, 4.1.2.7
   Sedoheptulose 1,7-bisphosphate ⇌ Glycerone-phosphate + D-Erythrose4-phosphate  (cytosol)
   Genes: NOEMGP_08645

13. D-Fructose 1-phosphate D-glyceraldehyde-3-phosphate-lyase, EC 4.1.2.13, 4.1.2.7
   D-fructose-1-phosphate ⇌ Glycerone-phosphate + D-Glyceraldehyde  (cytosol)
   Genes: NOEMGP_08645

14. beta-D-fructose-1,6-bisphosphate D-glyceraldehyde-3-phosphate-lyase (glycerone-phosphate-forming), EC 4.1.2.13, 4.1.2.7
   1,6-di-O-phosphonato-beta-D-fructofuranose ⇌ Glycerone-phosphate + Glyceraldehyde3-phosphate  (cytosol)
   Genes: NOEMGP_08645

15. D-Glyceraldehyde-3-phosphate:NAD+ oxidoreductase(phosphorylating), EC 1.2.1.12
   Phosphate + NAD + Glyceraldehyde3-phosphate ⇌ H+ + NADH + 1,3-Bisphospho-D-glycerate  (cytosol)
   Genes: NOEMGP_21550

16. ATP:3-phospho-D-glycerate 1-phosphotransferase, EC 2.7.2.3
   ATP + 3-Phosphoglycerate ⇌ ADP + 1,3-Bisphospho-D-glycerate  (cytosol)
   Genes: NOEMGP_21555

17. ATP:D-glyceraldehyde 3-phosphotransferase, EC 2.7.1.28
   ATP + D-Glyceraldehyde → H+ + ADP + Glyceraldehyde3-phosphate  (cytosol)
   Genes: NOEMGP_14725 or NOEMGP_15750

18. 2-Phospho-D-glycerate 2,3-phosphomutase, EC 5.4.2.12
   2-Phospho-D-glycerate ⇌ 3-Phosphoglycerate  (cytosol)
   Genes: NOEMGP_21575

19. 3-Phospho-D-erythronate hydro-lyase, EC 4.2.1.11
   3-Phospho-D-erythronate ⇌ H2O + Phosphoenol-4-deoxy-3-tetrulosonate  (cytosol)
   Genes: NOEMGP_00515

Subsystem: PWY-8404